Collagen biosynthesis in an organism that the file does not name
Subsystem of iCEL1314 (Mouse-GEM), a genome-scale metabolic model of an organism that the file does not name. It holds 9 reactions and 20 genes.

- 2.324 H2O + 0.324 ATP + 0.022921 L-Tyrosyl-tRNA(Tyr) + 0.017249 L-Methionyl-tRNA (Met) + 0.051072 L-Seryl-tRNA(Ser) + 0.049284 L-Aspartyl-tRNA(Asp) + 0.195952 Glycyl-tRNA(Gly) + 0.167533 L-Prolyl-tRNA(Pro) + 0.027047 L-Cysteinyl-tRNA(Cys) + 0.049537 L-Glutamyl-tRNA(Glu) + 0.046288 L-Glutaminyl-tRNA(Gln) + 0.033015 L-Asparaginyl-tRNA(Asn) + 0.048116 L-Arginyl-tRNA(Arg) + 0.004785 L-Tryptophanyl-tRNA(Trp) + 0.017276 L-Phenylalanyl-tRNA(Phe) + 0.014203 L-Histidyl-tRNA(His) + 0.042924 L-Threonyl-tRNA(Thr) + 0.033232 L-Leucyl-tRNA(Leu) + 0.027694 L-Isoleucyl-tRNA(Ile) + 0.036365 L-Lysine-tRNA (Lys) + 0.072072 L-Alanyl-tRNA(Ala) + 0.043435 L-Valyl-tRNA(Val) + 2 GTP -> 3.324 H+ + 0.324 ADP + 2.324 Phosphate + 0.022921 tRNA(Tyr) + 0.017249 tRNA(Met) + 0.051072 tRNA(Ser) + 0.049284 tRNA(Asp) + 0.195952 tRNA(Gly) + 0.167533 tRNA(Pro) + 0.027047 tRNA(Cys) + 0.049537 tRNA (Glu) + 0.046288 tRNA(Gln) + 0.033015 tRNA(Asn) + 0.048116 tRNA(Arg) + 0.004785 tRNA(Trp) + 0.017276 tRNA(Phe) + 0.014203 tRNA(His) + 0.042924 tRNA(Thr) + 0.033232 tRNA(Leu) + 0.027694 tRNA(Ile) + 0.036365 tRNA(Lys) + 0.072072 tRNA(Ala) + 0.043435 tRNA(Val) + 2 GDP + 0.006239 Procollagen L-lysine (to be modified) + 0.072079 Procollagen L-proline (to be modified) + 0.921682 Procollagen (unmodified portion) in the cytosol. RCC0170, encoded by NA.
- 0.006239 Procollagen 5-hydroxy-L-lysine + 0.072079 Procollagen trans-4-hydroxy-L-proline + 0.921682 Procollagen (unmodified portion) -> Procollagen (modified protein) in the cytosol. RCC0171, encoded by NA.
- Procollagen (modified protein) -> Procollagen (with di-Sulfide bridges for registration) in the cytosol. RCC0172 (EC 5.3.4.1), encoded by pdi-1 or pdi-2 or pdi-3 or pdi-6 or C14B9.2 or M04D5.1 or Y49E10.4 or ZK973.11.
- 3 Procollagen (with di-Sulfide bridges for registration) -> Procollagen (trimerized) in the cytosol. RCC0173, encoded by TBD.
- Procollagen (trimerized) -> 0.99814 Tropocollagen + 0.00186 Tropocollagen L-tyrosine (to be cross-linked) in the cytosol. RCC0174, encoded by dpy-31 and bli-4.
- 0.99814 Tropocollagen + 0.00186 Tropocollagen L-tyrosine (cross-linked) -> Collagen in the cytosol. RCC0176, encoded by NA.
- H+ + O2 + NADPH + 2 Tropocollagen L-tyrosine (to be cross-linked) -> 2 H2O + NADP+ + 2 Tropocollagen L-tyrosine (cross-linked) in the cytosol. RCC0175 (EC 1.6.3.1, 1.11.1.7), encoded by bli-3.
- 2-Oxoglutarate + O2 + Procollagen L-lysine (to be modified) <-> CO2 + Succinate + Procollagen 5-hydroxy-L-lysine in the cytosol. RC03376 (EC 1.14.11.4), encoded by let-268.
- 2-Oxoglutarate + O2 + Procollagen L-proline (to be modified) -> CO2 + Succinate + Procollagen trans-4-hydroxy-L-proline in the cytosol. RC03219 (EC 1.14.11.2), encoded by C14E2.4 or Y43F8B.19 or dpy-18 or phy-2 or phy-3 or phy-4.

Genes: let-268, C14E2.4, Y43F8B.19, dpy-18, phy-2, phy-3, phy-4, NA, pdi-1, pdi-2, pdi-3, pdi-6, C14B9.2, M04D5.1, Y49E10.4, ZK973.11, TBD, dpy-31, bli-4, bli-3